One subsystem of AGORA2 Streptococcus sanguinis SK150, a genome-scale metabolic model of Streptococcus sanguinis SK150, version 2.01: 4 reactions and 2 genes.

1. Coniferyl aldehyde:NADP oxidoreductase
   Coniferaldehyde + Water + Nicotinamide adenine dinucleotide phosphate <-> Ferulate + 2 proton + Nicotinamide adenine dinucleotide phosphate - reduced  (cytosol)
   Genes: WP_002910529.1 or HMPREF9383_RS01535

2. Coniferyl aldehyde:NAD oxidoreductase
   Coniferaldehyde + Water + Nicotinamide adenine dinucleotide <-> Ferulate + 2 proton + Nicotinamide adenine dinucleotide - reduced  (cytosol)
   Genes: HMPREF9383_RS01535 or WP_002910529.1

3. sinapoyl aldehyde:NADP oxidoreductase
   Water + Nicotinamide adenine dinucleotide phosphate + Sinapaldehyde <-> 2 proton + Nicotinamide adenine dinucleotide phosphate - reduced + Sinapate  (cytosol)
   Genes: WP_002910529.1 or HMPREF9383_RS01535

4. sinapoyl aldehyde:NAD oxidoreductase
   Water + Nicotinamide adenine dinucleotide + Sinapaldehyde <-> 2 proton + Nicotinamide adenine dinucleotide - reduced + Sinapate  (cytosol)
   Genes: HMPREF9383_RS01535 or WP_002910529.1

Genes: WP_002910529.1, HMPREF9383_RS01535

Subsystem: Phenylpropanoid biosynthesis